One subsystem of Pseudomonas_SEED_model (davidarturolr/BCOM4102), a genome-scale metabolic model of an organism or community that the file does not name: 9 reactions and 28 genes.
The model file names no subsystems; reactions are grouped by the subsystem or pathway that their identifiers have in BiGG, VMH, KEGG or MetaCyc, so a group may be only a fragment of its pathway.

- NAD + CoA + 3-Oxopropanoate <=> NADH + CO2 + Acetyl-CoA in the cytosol_0. 3 Oxopropanoate NAD plus oxidoreductase decarboxylating CoA acetylating (EC 1.2.1.18, 1.2.1.27), encoded by fig|6666666.757260.peg.9.
- H2O + N-Acetyl-beta-alanine <=> Acetate + beta-Alanine in the cytosol_0. N-Acetyl-beta-alanine amidohydrolase (EC 3.5.1.21), encoded by fig|6666666.757260.peg.357.
- L-Alanine + 3-Oxopropanoate <=> Pyruvate + beta-Alanine in the cytosol_0. L-Alanine:3-oxopropanoate aminotransferase (EC 2.6.1.18), encoded by fig|6666666.757260.peg.6315 or fig|6666666.757260.peg.5241 or fig|6666666.757260.peg.2867.
- NADH + 2 H+ + beta-Alanine <=> H2O + NAD + 3-Aminopropanal in the cytosol_0. 3 aminopropanal NAD plus oxidoreductase (EC 1.2.1.-, 1.2.1.19, 1.2.1.3), encoded by fig|6666666.757260.peg.1713 or fig|6666666.757260.peg.3182 or fig|6666666.757260.peg.5367 or fig|6666666.757260.peg.3549 or fig|6666666.757260.peg.4801 or fig|6666666.757260.peg.2996 or fig|6666666.757260.peg.1509 or fig|6666666.757260.peg.2869 or fig|6666666.757260.peg.5177 or fig|6666666.757260.peg.1636.
- ATP + beta-Alanine + Pantoate => PPi + AMP + 2 H+ + PAN in the cytosol_0. Pantoate beta alanine ligase AMP forming (EC 6.3.2.1), encoded by fig|6666666.757260.peg.4601.
- CoA + 2 H+ + Hydracrylic acid <=> H2O + 3-Hydroxypropanoyl-CoA in the cytosol_0. rxn02261 (EC 3.1.2.4), encoded by fig|6666666.757260.peg.2378 or fig|6666666.757260.peg.743.
- 3-Hydroxypropanoyl-CoA <=> H2O + Acrylyl-CoA in the cytosol_0. 3-Hydroxypropionyl-CoA hydro-lyase (EC 4.2.1.116, 4.2.1.17), encoded by (fig|6666666.757260.peg.3452 or fig|6666666.757260.peg.1266 or fig|6666666.757260.peg.2331 or fig|6666666.757260.peg.786 or fig|6666666.757260.peg.4124 or fig|6666666.757260.peg.5860 or fig|6666666.757260.peg.1148) or fig|6666666.757260.peg.4042.
- beta-Alanyl-CoA <=> NH3 + Acrylyl-CoA in the cytosol_0. beta alanyl CoA ammonia lyase acryloyl CoA forming (EC 4.3.1.6), encoded by fig|6666666.757260.peg.5323.
- FAD + 2 H+ + Propionyl-CoA <=> Acrylyl-CoA + FADH2 in the cytosol_0. Propanoyl-CoA:(acceptor) 2,3-oxidoreductase (EC 1.3.99.3), encoded by fig|6666666.757260.peg.3465.

Genes: fig|6666666.757260.peg.9, fig|6666666.757260.peg.357, fig|6666666.757260.peg.2378, fig|6666666.757260.peg.743, fig|6666666.757260.peg.6315, fig|6666666.757260.peg.5241, fig|6666666.757260.peg.2867, fig|6666666.757260.peg.3452, fig|6666666.757260.peg.1266, fig|6666666.757260.peg.2331, fig|6666666.757260.peg.786, fig|6666666.757260.peg.4124, fig|6666666.757260.peg.5860, fig|6666666.757260.peg.1148, fig|6666666.757260.peg.4042, fig|6666666.757260.peg.5323, fig|6666666.757260.peg.3465, fig|6666666.757260.peg.1713, fig|6666666.757260.peg.3182, fig|6666666.757260.peg.5367, fig|6666666.757260.peg.3549, fig|6666666.757260.peg.4801, fig|6666666.757260.peg.2996, fig|6666666.757260.peg.1509, fig|6666666.757260.peg.2869, fig|6666666.757260.peg.5177, fig|6666666.757260.peg.1636, fig|6666666.757260.peg.4601

Subsystem: beta-Alanine metabolism